One subsystem of KBase model GCF_000018785.1, a genome-scale metabolic model of Acholeplasma laidlawii PG-8A: 3 reactions and 4 genes.
The model file names no subsystems; reactions are grouped by the subsystem or pathway that their identifiers have in BiGG, VMH, KEGG or MetaCyc, so a group may be only a fragment of its pathway.

reaction | equation | compartment | EC | gene rule | PMID
ATP:D-tagatose-6-phosphate 1-phosphotransferase | ATP + D-Tagatose 6-phosphate <-> ADP + H+ + D-Tagatose 1,6-biphosphate | cytosol | 2.7.1.11, 2.7.1.144, 2.7.1.56 | pfkA and ACL_RS05400 | -
UDPglucose 4-epimerase | UDP-glucose <-> UDP-galactose | cytosol | 5.1.3.2 | galE | -
sucrose glucohydrolase | H2O + Sucrose -> D-Glucose + D-Fructose | cytosol | 3.2.1.10, 3.2.1.20, 3.2.1.48 | ACL_RS03275 | -

Genes: pfkA, ACL_RS05400, galE, ACL_RS03275

Subsystem: Galactose metabolism